filtered-Reactions.tbl (DriesClose/Validation-PaRMMoSaHN): PWY-8427
Organism: an organism or community that the file does not name
13 reactions and 3 genes.

1. (3R)-3-Hydroxybutanoyl-[acyl-carrier-protein] hydro-lyase (rxn05329_c0), EC 4.2.1.59, 4.2.1.58, 4.2.1.60, 4.2.1.61
   (R)-3-Hydroxybutanoyl-[acyl-carrier protein] → H2O + But-2-enoyl-[acyl-carrier protein]  (cytosol)
   Genes: KDHFCO_02870 or KDHFCO_09235
   KEGG R04428; MetaNetX MNXR94886

2. 3-hydroxyacyl-[acyl-carrier-protein] dehydratase (n-C4:0) (rxn07981_c0), EC 4.2.1.59, 4.2.1.58, 4.2.1.60, 4.2.1.61
   (R)-3-Hydroxyacyl-[acyl-carrier protein] ⇌ H2O + But-2-enoyl-[acyl-carrier protein]  (cytosol)
   Genes: KDHFCO_02870 or KDHFCO_09235

3. (3R)-3-Hydroxybutanoyl-[acyl-carrier-protein] hydro-lyase (rxn05330_c0), EC 4.2.1.59, 4.2.1.58, 4.2.1.60, 4.2.1.61
   D-3-Hydroxyhexanoyl-[acp] ⇌ H2O + (2E)-Hexenoyl-[acp]  (cytosol)
   Genes: KDHFCO_02870 or KDHFCO_09235 or KDHFCO_09475
   KEGG R04954; MetaNetX MNXR94887

4. (3R)-3-Hydroxypalmitoyl-[acyl-carrier-protein] hydro-lyase (rxn05332_c0), EC 4.2.1.59, 4.2.1.58, 4.2.1.60, 4.2.1.61
   R-3-hydroxypalmitoyl-acyl-carrierprotein- ⇌ H2O + (2E)-Hexadecenoyl-[acp]  (cytosol)
   Genes: KDHFCO_02870 or KDHFCO_09235 or KDHFCO_09475
   KEGG R04544; MetaNetX MNXR94881

5. (3R)-3-Hydroxybutanoyl-[acyl-carrier-protein] hydro-lyase (rxn05333_c0), EC 4.2.1.59, 4.2.1.58, 4.2.1.60, 4.2.1.61
   (R)-3-Hydroxydecanoyl-[acyl-carrier protein] ⇌ H2O + (2E)-Decenoyl-[acp]  (cytosol)
   Genes: KDHFCO_02870 or KDHFCO_09235 or KDHFCO_09475
   KEGG R04535; MetaNetX MNXR94876

6. (3R)-3-Hydroxybutanoyl-[acyl-carrier-protein] hydro-lyase (rxn05334_c0), EC 4.2.1.59, 4.2.1.58, 4.2.1.60, 4.2.1.61
   (R)-3-Hydroxyoctanoyl-[acyl-carrier protein] → H2O + (2E)-Octenoyl-[acp]  (cytosol)
   Genes: KDHFCO_02870 or KDHFCO_09235 or KDHFCO_09475
   KEGG R04537; MetaNetX MNXR94888

7. (3R)-3-Hydroxypalmitoyl-[acyl-carrier-protein] hydro-lyase (rxn05335_c0), EC 4.2.1.59, 4.2.1.58, 4.2.1.60, 4.2.1.61
   HMA ⇌ H2O + (2E)-Tetradecenoyl-[acp]  (cytosol)
   Genes: KDHFCO_02870 or KDHFCO_09235 or KDHFCO_09475
   KEGG R04568; MetaNetX MNXR94879

8. (3R)-3-Hydroxypalmitoyl-[acyl-carrier protein] hydro-lyase (rxn06698_c0), EC 4.2.1.59, 4.2.1.58, 4.2.1.60, 4.2.1.61
   R-3-hydroxypalmitoyl-acyl-carrierprotein- ⇌ H2O + 2-Hexadecenoyl-[acyl-carrier protein]  (cytosol)
   Genes: KDHFCO_02870 or KDHFCO_09235

9. 3-hydroxyacyl-[acyl-carrier-protein] dehydratase (n-C12:1) (rxn07976_c0), EC 4.2.1.59, 4.2.1.58, 4.2.1.60, 4.2.1.61
   (R)-3-hydroxy-cis-dodec-5-enoyl-[acyl-carrier protein] → H2O + trans-3-cis-5-dodecenoyl-[acyl-carrier protein]  (cytosol)
   Genes: KDHFCO_02870 or KDHFCO_09235

10. 3-hydroxyacyl-[acyl-carrier-protein] dehydratase (n-C14:1) (rxn07977_c0), EC 4.2.1.59, 4.2.1.58, 4.2.1.60, 4.2.1.61
   (R)-3-hydroxy-cis-myristol-7-eoyl-[acyl-carrier protein] → H2O + trans-3-cis-7-myristoleoyl-[acyl-carrier protein]  (cytosol)
   Genes: KDHFCO_02870 or KDHFCO_09235

11. 3-hydroxyacyl-[acyl-carrier-protein] dehydratase (n-C16:1) (rxn07978_c0), EC 4.2.1.59, 4.2.1.58, 4.2.1.60, 4.2.1.61
   (R)-3-hydroxy-cis-palm-9-eoyl-[acyl-carrier protein] → H2O + trans-3-cis-9-palmitoleoyl-[acyl-carrier protein]  (cytosol)
   Genes: KDHFCO_02870 or KDHFCO_09235

12. 3-hydroxyacyl-[acyl-carrier-protein] dehydratase (n-C18:0) (rxn07979_c0), EC 4.2.1.59, 4.2.1.58, 4.2.1.60, 4.2.1.61
   R-3-Hydroxyoctadecanoyl-acyl-carrierprotein- → H2O + trans-octadec-2-enoyl-[acyl-carrier protein]  (cytosol)
   Genes: KDHFCO_02870 or KDHFCO_09235
   KEGG R07764; MetaNetX MNXR94883

13. 3-hydroxyacyl-[acyl-carrier-protein] dehydratase (n-C18:1) (rxn07980_c0), EC 4.2.1.59, 4.2.1.58, 4.2.1.60, 4.2.1.61
   (R)-3-hydroxy-cis-vacc-11-enoyl-[acyl-carrier protein] → H2O + trans-3-cis-11-vacceoyl-[acyl-carrier protein]  (cytosol)
   Genes: KDHFCO_02870 or KDHFCO_09235

Genes: KDHFCO_02870, KDHFCO_09235, KDHFCO_09475